One subsystem of SRR9220472.asm1 (Gibbons-Lab/2021_microbiome_course_data), a genome-scale metabolic model of an organism or community that the file does not name: 3 reactions and 2 genes.
The model file names no subsystems; reactions are grouped by the subsystem or pathway that their identifiers have in BiGG, VMH, KEGG or MetaCyc, so a group may be only a fragment of its pathway.

- N-Acetyl-D-glucosamine 1-phosphate + UTP + H+ → Diphosphate + UDP-N-acetyl-D-glucosamine in the cytosol. UDP-N-acetylglucosamine diphosphorylase, encoded by k141_7_357.
- Phosphoenolpyruvate + UDP-N-acetyl-D-glucosamine → Phosphate + UDP-N-acetyl-3-O-(1-carboxyvinyl)-D-glucosamine in the cytosol. UDP-N-acetylglucosamine 1-carboxyvinyltransferase, encoded by k141_20_201.
- Undecaprenyl-diphospho-N-acetylmuramoyl-L-alanyl-gamma-D-glutamyl-L-lysyl-D-alanyl-D-alanine + UDP-N-acetyl-D-glucosamine ⇌ Undecaprenyl-diphospho-N-acetylmuramoyl-(N-acetylglucosamine)-L-alanyl-gamma-D-glutamyl-L-lysyl-D-alanyl-D-alanine + UDP + H+ in the cytosol. UDP-N-acetylglucosamine-N-acetylmuramyl-(pentapeptide)pyrophosphoryl-undecaprenol N-acetylglucosamine transferase, no gene assigned.

Subsystem: Cell Wall/Membrane/Envelope Metabolism